ReconX (opencobra/cobratoolbox): Chondroitin / heparan sulfate biosynthesis
Organism: an organism or community that the file does not name
45 reactions and 49 genes.

1. UDP-D-galactose:D-xylose galactosyltransferase, Golgi apparatus, EC 2.4.1.133
   UDPgalactose + Xyl-L-Ser (protein) -> H+ + UDP + Gal-Xyl-L-Ser (protein)  (Golgi apparatus)
   Genes: '11285.1'
   Evidence: PMID 10438455, 1073568, 12512856

2. UDP-D-galactose:galactosylxylose galactosyltransferase, Golgi apparatus, EC 2.4.1.134
   UDPgalactose + Gal-Xyl-L-Ser (protein) -> H+ + UDP + (Gal)2-Xyl-L-Ser (protein)  (Golgi apparatus)
   Genes: '126792.1'
   Evidence: PMID 11551958, 12512856

3. UDP-D-glucuronate:galactosylgalactosylxylose glucuronosyltransferase, Golgi apparatus, EC 2.4.1.135
   (Gal)2-Xyl-L-Ser (protein) + UDP-D-glucuronate -> H+ + UDP + chondroitin sulfate/heparan sulfate linkage region (GlcA-(Gal)2-Xyl-L-Ser (protein))  (Golgi apparatus)
   Genes: '(27087.2) or (135152.1) or (27087.1) or (26229.1)'
   Evidence: PMID 10783264, 12512856, 12522689, 9506957

4. UDPGal-chondroitin acetylgalactosaminyltransferase I, Golgi, EC 2.4.1.174
   UDP-N-acetyl-D-galactosamine + chondroitin sulfate/heparan sulfate linkage region (GlcA-(Gal)2-Xyl-L-Ser (protein)) -> H+ + UDP + chondroitin sulfate precursor (GalNAc-GlcA-(Gal)2-Xyl-L-Ser (protein))  (Golgi apparatus)
   Genes: '(55790.1) or (55454.1)'
   Evidence: PMID 11788602, 12163485, 12446672, 12512856

5. Chondroitin 4-sulfotransferase, Golgi apparatus, EC 2.8.2.5
   2 3'-Phosphoadenylyl sulfate + chondroitin sulfate precursor (GalNAc-GlcA-(Gal)2-Xyl-L-Ser (protein)) -> 2 H+ + 2 Adenosine 3',5'-bisphosphate + chondroitin sulfate A (GalNAc4S-GlcA), B (IdoA2S-GalNAc4S), and E (GalNAc4,6diS-GlcA), precursor 1  (Golgi apparatus)
   Genes: '(113189.1) or (50515.1) or (166012.1) or (55501.1)'
   Evidence: PMID 10722746, 10781601, 11056388, 1147079, 12080076, 12512856, 12847091

6. Chondroitin glucuronyltransferase II, Golgi apparatus, EC 2.4.1.226
   chondroitin sulfate A (GalNAc4S-GlcA), B (IdoA2S-GalNAc4S), and E (GalNAc4,6diS-GlcA), precursor 1 + UDP-D-glucuronate -> H+ + UDP + chondroitin sulfate A (GalNAc4S-GlcA) and B (IdoA2S-GalNAc4S), precursor 2  (Golgi apparatus)
   Genes: '(54480.1) or (337876.1) or (79586.1) and (22856.1)'
   Evidence: PMID 11514575, 12145278, 12512856, 12716890, 12761225, 12907687
   Note: EC 2.4.1.226 NCD

7. Uridine diphosphoacetylgalactosamine-chondroitin acetylgalactosaminyltransferase II, Golgi, EC 2.4.1.175
   UDP-N-acetyl-D-glucosamine + chondroitin sulfate A (GalNAc4S-GlcA) and B (IdoA2S-GalNAc4S), precursor 2 -> H+ + UDP + chondroitin sulfate A (GalNAc4S-GlcA) and B (IdoA2S-GalNAc4S), precursor 3  (Golgi apparatus)
   Genes: '(55790.1) or (79586.1) and (22856.1) or (55454.1) or (337876.1)'
   Evidence: PMID 11514575, 11788602, 12163485, 12446672, 12512856, 12716890, 12761225, 12907687

8. Chondroitin-glucuronate 5-epimerase, EC 5.1.3.19
   chondroitin sulfate A (GalNAc4S-GlcA) and B (IdoA2S-GalNAc4S), precursor 3 -> chondroitin sulfate B (IdoA2S-GalNAc4S), precursor 4  (Golgi apparatus)
   Genes: ''
   Evidence: PMID 12512856

9. Chondroitin 4-sulfotransferase, Golgi apparatus, EC 2.8.2.5
   3'-Phosphoadenylyl sulfate + chondroitin sulfate B (IdoA2S-GalNAc4S), precursor 4 -> H+ + Adenosine 3',5'-bisphosphate + chondroitin sulfate B (IdoA2S-GalNAc4s), precursor 5  (Golgi apparatus)
   Genes: '(166012.1) or (113189.1) or (50515.1) or (55501.1)'
   Evidence: PMID 10722746, 10781601, 11056388, 1147079, 12080076, 12512856, 12847091

10. Uronyl 2-sulfotransferase, Golgi
   3'-Phosphoadenylyl sulfate + chondroitin sulfate B (IdoA2S-GalNAc4s), precursor 5 -> H+ + chondroitin sulfate B / dermatan sulfate (IdoA2S-GalNAc4S) proteoglycan + Adenosine 3',5'-bisphosphate  (Golgi apparatus)
   Genes: '10090.1'
   Evidence: PMID 10187838, 12512856
   Note: EC 2.8.2- NCD

11. Chondroitin 4-sulfotransferase, Golgi apparatus, EC 2.8.2.5
   3'-Phosphoadenylyl sulfate + chondroitin sulfate A (GalNAc4S-GlcA) and B (IdoA2S-GalNAc4S), precursor 3 -> H+ + chondroitin sulfate A (GalNAc4S-GlcA) proteoglycan + Adenosine 3',5'-bisphosphate  (Golgi apparatus)
   Genes: '(113189.1) or (50515.1) or (166012.1) or (55501.1)'
   Evidence: PMID 10722746, 10781601, 11056388, 1147079, 12080076, 12512856, 12847091

12. Chondroitin 6-sulfotransferase, Golgi apparatus, EC 2.8.2.17
   2 3'-Phosphoadenylyl sulfate + chondroitin sulfate A (GalNAc4S-GlcA), B (IdoA2S-GalNAc4S), and E (GalNAc4,6diS-GlcA), precursor 1 -> 2 H+ + 2 Adenosine 3',5'-bisphosphate + chondroitin sulfate E (GalNAc4,6diS-GlcA), precursor 2  (Golgi apparatus)
   Genes: '56548.1'
   Evidence: PMID 10781596, 10913333, 10956661, 12512856, 9883891

13. Chondroitin glucuronyltransferase II, Golgi apparatus, EC 2.4.1.226
   UDP-D-glucuronate + chondroitin sulfate E (GalNAc4,6diS-GlcA), precursor 2 -> H+ + UDP + chondroitin sulfate E (GalNAc4,6diS-GlcA), precursor 3  (Golgi apparatus)
   Genes: '(54480.1) or (337876.1) or (79586.1) and (22856.1)'
   Evidence: PMID 11514575, 12145278, 12512856, 12716890, 12761225, 12907687
   Note: EC 2.4.1.226 NCD

14. Uridine diphosphoacetylgalactosamine-chondroitin acetylgalactosaminyltransferase II, Golgi, EC 2.4.1.175
   UDP-N-acetyl-D-glucosamine + chondroitin sulfate E (GalNAc4,6diS-GlcA), precursor 3 -> H+ + UDP + chondroitin sulfate E (GalNAc4,6diS-GlcA), precursor 4  (Golgi apparatus)
   Genes: '(55454.1) or (55790.1) or (337876.1) or (79586.1) and (22856.1)'
   Evidence: PMID 11514575, 11788602, 12163485, 12446672, 12512856, 12716890, 12761225, 12907687

15. Chondroitin 4-sulfotransferase, Golgi apparatus, EC 2.8.2.5
   3'-Phosphoadenylyl sulfate + chondroitin sulfate E (GalNAc4,6diS-GlcA), precursor 4 -> H+ + Adenosine 3',5'-bisphosphate + chondroitin sulfate E (GalNAc4,6diS-GlcA), precursor 5a  (Golgi apparatus)
   Genes: '(113189.1) or (50515.1) or (166012.1) or (55501.1)'
   Evidence: PMID 10722746, 10781601, 11056388, 1147079, 12080076, 12512856, 12847091

16. Chondroitin 6-sulfotransferase, Golgi apparatus, EC 2.8.2.17
   3'-Phosphoadenylyl sulfate + chondroitin sulfate E (GalNAc4,6diS-GlcA), precursor 5a -> H+ + chondroitin sulfate E (GalNAc4,6diS-GlcA) proteoglycan + Adenosine 3',5'-bisphosphate  (Golgi apparatus)
   Genes: '56548.1'
   Evidence: PMID 10781596, 10913333, 10956661, 12512856, 9883891

17. Chondroitin 6-sulfotransferase, Golgi apparatus, EC 2.8.2.17
   3'-Phosphoadenylyl sulfate + chondroitin sulfate E (GalNAc4,6diS-GlcA), precursor 4 -> H+ + Adenosine 3',5'-bisphosphate + chondroitin sulfate E (GalNAc4,6diS-GlcA), precursor 5b  (Golgi apparatus)
   Genes: '(9469.1) or (56548.1)'
   Evidence: PMID 10781596, 10913333, 10956661, 12512856, 8991509, 9714738, 9883891

18. Chondroitin 4-sulfotransferase, Golgi apparatus, EC 2.8.2.5
   3'-Phosphoadenylyl sulfate + chondroitin sulfate E (GalNAc4,6diS-GlcA), precursor 5b -> H+ + chondroitin sulfate E (GalNAc4,6diS-GlcA) proteoglycan + Adenosine 3',5'-bisphosphate  (Golgi apparatus)
   Genes: ''
   Evidence: PMID 10781601, 12512856

19. Chondroitin 6-sulfotransferase, Golgi apparatus, EC 2.8.2.17
   2 3'-Phosphoadenylyl sulfate + chondroitin sulfate precursor (GalNAc-GlcA-(Gal)2-Xyl-L-Ser (protein)) -> 2 H+ + 2 Adenosine 3',5'-bisphosphate + chondroitin sulfate C (GalNAc6S-GlcA) and D (GlcNAc6S-GlcA2S), precursor 1  (Golgi apparatus)
   Genes: '(9469.1) or (56548.1)'
   Evidence: PMID 10781596, 10913333, 10956661, 12512856, 8991509, 9714738, 9883891

20. Chondroitin glucuronyltransferase II, Golgi apparatus, EC 2.4.1.226
   UDP-D-glucuronate + chondroitin sulfate C (GalNAc6S-GlcA) and D (GlcNAc6S-GlcA2S), precursor 1 -> H+ + UDP + chondroitin sulfate C (GalNAc6S-GlcA), precursor 2  (Golgi apparatus)
   Genes: '(54480.1) or (337876.1) or (79586.1) and (22856.1)'
   Evidence: PMID 11514575, 12145278, 12512856, 12716890, 12761225, 12907687
   Note: EC 2.4.1.226 NCD

21. Uridine diphosphoacetylgalactosamine-chondroitin acetylgalactosaminyltransferase II, Golgi, EC 2.4.1.175
   UDP-N-acetyl-D-glucosamine + chondroitin sulfate C (GalNAc6S-GlcA), precursor 2 -> H+ + UDP + chondroitin sulfate C (GalNAc6S-GlcA), precursor 3  (Golgi apparatus)
   Genes: '(55790.1) or (79586.1) and (22856.1) or (55454.1) or (337876.1)'
   Evidence: PMID 11514575, 11788602, 12163485, 12446672, 12512856, 12716890, 12761225, 12907687

22. Chondroitin 6-sulfotransferase, Golgi apparatus, EC 2.8.2.17
   3'-Phosphoadenylyl sulfate + chondroitin sulfate C (GalNAc6S-GlcA), precursor 3 -> H+ + chondroitin sulfate C (GalNAc6S-GlcA) proteoglycan + Adenosine 3',5'-bisphosphate  (Golgi apparatus)
   Genes: '(9469.1) or (56548.1)'
   Evidence: PMID 10781596, 10913333, 10956661, 12512856, 8991509, 9714738, 9883891

23. Chondroitin 2-sulfotransferase, Golgi
   3'-Phosphoadenylyl sulfate + chondroitin sulfate C (GalNAc6S-GlcA) and D (GlcNAc6S-GlcA2S), precursor 1 -> H+ + Adenosine 3',5'-bisphosphate + chondroitin sulfate D (GlcNAc6S-GlcA2S) precursor 2  (Golgi apparatus)
   Genes: '10090.1'
   Evidence: PMID 10187838, 12512856
   Note: EC 2.8.2- NCD

24. Chondroitin glucuronyltransferase II, Golgi apparatus, EC 2.4.1.226
   UDP-D-glucuronate + chondroitin sulfate D (GlcNAc6S-GlcA2S) precursor 2 -> H+ + UDP + chondroitin sulfate D (GlcNAc6S-GlcA2S), precursor 3  (Golgi apparatus)
   Genes: '(54480.1) or (337876.1) or (79586.1) and (22856.1)'
   Evidence: PMID 11514575, 12145278, 12512856, 12716890, 12761225, 12907687
   Note: EC 2.4.1.226 NCD

25. Uridine diphosphoacetylgalactosamine-chondroitin acetylgalactosaminyltransferase II, Golgi, EC 2.4.1.175
   UDP-N-acetyl-D-glucosamine + chondroitin sulfate D (GlcNAc6S-GlcA2S), precursor 3 -> H+ + UDP + chondroitin sulfate D (GlcNAc6S-GlcA2S), precursor 4  (Golgi apparatus)
   Genes: '(55790.1) or (79586.1) and (22856.1) or (55454.1) or (337876.1)'
   Evidence: PMID 11514575, 11788602, 12163485, 12446672, 12512856, 12716890, 12761225, 12907687

26. Chondroitin 6-sulfotransferase, Golgi apparatus, EC 2.8.2.17
   3'-Phosphoadenylyl sulfate + chondroitin sulfate D (GlcNAc6S-GlcA2S), precursor 4 -> H+ + Adenosine 3',5'-bisphosphate + chondroitin sulfate D (GlcNAc6S-GlcA2S), precursor 5  (Golgi apparatus)
   Genes: '(9469.1) or (56548.1)'
   Evidence: PMID 10781596, 10913333, 10956661, 12512856, 8991509, 9714738, 9883891

27. Chondroitin 2-sulfotransferase, Golgi
   3'-Phosphoadenylyl sulfate + chondroitin sulfate D (GlcNAc6S-GlcA2S), precursor 5 -> H+ + chondroitin sulfate D (GlcNAc6S-GlcA2S) proteoglycan + Adenosine 3',5'-bisphosphate  (Golgi apparatus)
   Genes: '10090.1'
   Evidence: PMID 10187838, 12512856
   Note: EC 2.8.2- NCD

28. Chondroitin 4-sulfotransferase, Golgi apparatus, EC 2.8.2.5
   2 3'-Phosphoadenylyl sulfate + chondroitin sulfate C (GalNAc6S-GlcA) and D (GlcNAc6S-GlcA2S), precursor 1 -> 2 H+ + 2 Adenosine 3',5'-bisphosphate + chondroitin sulfate E (GalNAc4,6diS-GlcA), precursor 2  (Golgi apparatus)
   Genes: ''
   Evidence: PMID 10781601, 12512856

29. Alpha-N-acetylglucosaminyltransferase I, Golgi apparatus, EC 2.4.1.223
   UDP-N-acetyl-D-glucosamine + chondroitin sulfate/heparan sulfate linkage region (GlcA-(Gal)2-Xyl-L-Ser (protein)) -> H+ + UDP + heparan sulfate, precursor 1  (Golgi apparatus)
   Genes: '(2137.1) or (2135.1)'
   Evidence: PMID 10318803, 11390981, 12512855, 9450183, 9473480, 9479495
   Note: EC 2.4.1.223 NCD

30. Heparan glucuronyltransferase II, EC 2.4.1.225
   UDP-D-glucuronate + heparan sulfate, precursor 1 -> H+ + UDP + heparan sulfate, precursor 2  (Golgi apparatus)
   Genes: '(2131.1 and 2132.1) or (2131.1 and 2132.2)'
   Evidence: PMID 10639137, 10679296, 7550340, 8782816, 9620772, 9756849
   Note: EC 2.4.1.225 NCD

31. Alpha-N-acetylglucosaminyltransferase II, EC 2.4.1.224
   UDP-N-acetyl-D-glucosamine + heparan sulfate, precursor 2 -> H+ + UDP + GlcNAc-GlcA-GlcNAc-GlcA-Gal-Gal-Xyl-L-Ser (protein)  (Golgi apparatus)
   Genes: '(2131.1 and 2132.2) or (2137.1) or (2131.1 and 2132.1) or (2134.1)'
   Evidence: PMID 10639137, 10679296, 11390981, 12512855, 7550340, 8782816, 9037597, 9473480, 9479495, 9620772, 9756849
   Note: EC 2.4.1.224 NCD

32. Heparan glucuronyltransferase II, EC 2.4.1.225
   UDP-D-glucuronate + GlcNAc-GlcA-GlcNAc-GlcA-Gal-Gal-Xyl-L-Ser (protein) -> H+ + UDP + GlcA-GlcNAc-GlcA-GlcNAc-GlcA-Gal-Gal-Xyl-L-Ser (protein)  (Golgi apparatus)
   Genes: '(2131.1 and 2132.1) or (2131.1 and 2132.2)'
   Evidence: PMID 10639137, 10679296, 7550340, 8782816, 9620772, 9756849
   Note: EC 2.4.1.225 NCD

33. Alpha-N-acetylglucosaminyltransferase II, EC 2.4.1.224
   UDP-N-acetyl-D-glucosamine + GlcA-GlcNAc-GlcA-GlcNAc-GlcA-Gal-Gal-Xyl-L-Ser (protein) -> H+ + UDP + (GlcNAc-GlcA)2-GlcNAc-GlcA-Gal-Gal-Xyl-L-Ser (protein)  (Golgi apparatus)
   Genes: '(2131.1 and 2132.2) or (2137.1) or (2131.1 and 2132.1) or (2134.1)'
   Evidence: PMID 10639137, 10679296, 11390981, 12512855, 7550340, 8782816, 9037597, 9473480, 9479495, 9620772, 9756849
   Note: EC 2.4.1.224 NCD

34. Heparan glucuronyltransferase II, EC 2.4.1.225
   UDP-D-glucuronate + (GlcNAc-GlcA)2-GlcNAc-GlcA-Gal-Gal-Xyl-L-Ser (protein) -> H+ + UDP + GlcA-(GlcNAc-GlcA)2-GlcNAc-GlcA-Gal-Gal-Xyl-L-Ser (protein)  (Golgi apparatus)
   Genes: '(2131.1 and 2132.1) or (2131.1 and 2132.2)'
   Evidence: PMID 10639137, 10679296, 7550340, 8782816, 9620772, 9756849
   Note: EC 2.4.1.225 NCD

35. Alpha-N-acetylglucosaminyltransferase II, EC 2.4.1.224
   UDP-N-acetyl-D-glucosamine + GlcA-(GlcNAc-GlcA)2-GlcNAc-GlcA-Gal-Gal-Xyl-L-Ser (protein) -> H+ + UDP + (GlcNAc-GlcA)3-GlcNAc-GlcA-Gal-Gal-Xyl-L-Ser (protein)  (Golgi apparatus)
   Genes: '(2131.1 and 2132.2) or (2137.1) or (2131.1 and 2132.1) or (2134.1)'
   Evidence: PMID 10639137, 10679296, 11390981, 12512855, 7550340, 8782816, 9037597, 9473480, 9479495, 9620772, 9756849
   Note: EC 2.4.1.224 NCD

36. Heparan glucuronyltransferase II, EC 2.4.1.225
   UDP-D-glucuronate + (GlcNAc-GlcA)3-GlcNAc-GlcA-Gal-Gal-Xyl-L-Ser (protein) -> H+ + UDP + GlcA-(GlcNAc-GlcA)3-GlcNAc-GlcA-Gal-Gal-Xyl-L-Ser (protein)  (Golgi apparatus)
   Genes: '(2131.1 and 2132.1) or (2131.1 and 2132.2)'
   Evidence: PMID 10639137, 10679296, 7550340, 8782816, 9620772, 9756849
   Note: EC 2.4.1.225 NCD

37. Alpha-N-acetylglucosaminyltransferase II, EC 2.4.1.224
   UDP-N-acetyl-D-glucosamine + GlcA-(GlcNAc-GlcA)3-GlcNAc-GlcA-Gal-Gal-Xyl-L-Ser (protein) -> H+ + UDP + (GlcNAc-GlcA)4-GlcNAc-GlcA-Gal-Gal-Xyl-L-Ser (protein)  (Golgi apparatus)
   Genes: '(2131.1 and 2132.2) or (2137.1) or (2131.1 and 2132.1) or (2134.1)'
   Evidence: PMID 10639137, 10679296, 11390981, 12512855, 7550340, 8782816, 9037597, 9473480, 9479495, 9620772, 9756849
   Note: EC 2.4.1.224 NCD

38. GlcNAc N-deacetylase / N-sulfotransferase
   4 H2O + 4 3'-Phosphoadenylyl sulfate + (GlcNAc-GlcA)4-GlcNAc-GlcA-Gal-Gal-Xyl-L-Ser (protein) -> 4 H+ + 4 acetate + 4 Adenosine 3',5'-bisphosphate + (GlcN2S-GlcA)4-GlcNAc-GlcA-Gal-Gal-Xyl-L-Ser (protein)  (Golgi apparatus)
   Genes: '(64579.1) or (3340.1) or (9348.1) or (8509.1)'
   Evidence: PMID 11087757, 12634318, 7601448, 9230113, 9601056, 9915799

39. Heparosan-N-sulfate-glucuronate 5-epimerase, EC 5.1.3.17
   (GlcN2S-GlcA)4-GlcNAc-GlcA-Gal-Gal-Xyl-L-Ser (protein) -> (GlcN2S-IdoA-GlcN2S-GlcA)2-GlcNAc-GlcA-Gal-Gal-Xyl-L-Ser (protein)  (Golgi apparatus)
   Genes: '26035.1'
   Evidence: PMID 11274177, 11279150, 12512855, 14718527

40. Uronyl 2-sulfotransferase, Golgi
   2 3'-Phosphoadenylyl sulfate + (GlcN2S-IdoA-GlcN2S-GlcA)2-GlcNAc-GlcA-Gal-Gal-Xyl-L-Ser (protein) -> 2 H+ + 2 Adenosine 3',5'-bisphosphate + GlcN2S-IdoA-GlcN2S-GlcA2S-GlcN2S-IdoA2S-GlcN2S-GlcA-GlcNAc-GlcA-Gal-Gal-Xyl-L-Ser (protein)  (Golgi apparatus)
   Genes: '9653.1'
   Evidence: PMID 10187838, 10677367, 12512855, 9455484
   Note: EC 2.8.2- NCD

41. Heparan sulfate 6-sulfotransferase, Golgi apparatus
   3 3'-Phosphoadenylyl sulfate + GlcN2S-IdoA-GlcN2S-GlcA2S-GlcN2S-IdoA2S-GlcN2S-GlcA-GlcNAc-GlcA-Gal-Gal-Xyl-L-Ser (protein) -> 3 H+ + 3 Adenosine 3',5'-bisphosphate + GlcN2S-IdoA-GlcN2,6diS-GlcA2S-GlcN2,6diS-IdoA2S-GlcN2,6diS-GlcA-GlcNAc-GlcA-Gal-Gal-Xyl-L-Ser (protein)  (Golgi apparatus)
   Genes: '(266722.1) or (9394.1) or (90161.2) or (90161.1)'
   Evidence: PMID 12492399, 12512855, 14702039, 9535912
   Note: EC 2.8.2.- NCD

42. Heparin-glucosamine 3-O-sulfotransferase, EC 2.8.2.23
   3'-Phosphoadenylyl sulfate + GlcN2S-IdoA-GlcN2,6diS-GlcA2S-GlcN2,6diS-IdoA2S-GlcN2,6diS-GlcA-GlcNAc-GlcA-Gal-Gal-Xyl-L-Ser (protein) -> H+ + Adenosine 3',5'-bisphosphate + heparan sulfate, precursor 14  (Golgi apparatus)
   Genes: '(9957.1) or (9951.1) or (222537.1)'
   Evidence: PMID 12138164, 12512855, 12740361, 9346953, 9988767

43. Heparin-glucosamine 3-O-sulfotransferase, EC 2.8.2.23
   3'-Phosphoadenylyl sulfate + heparan sulfate, precursor 14 -> H+ + Adenosine 3',5'-bisphosphate + heparan sulfate, precursor 15  (Golgi apparatus)
   Genes: '(9956.1) or (9951.1) or (222537.1)'
   Evidence: PMID 12138164, 12512855, 12740361, 9988767, 9988768

44. Heparin-glucosamine 3-O-sulfotransferase, EC 2.8.2.23
   3'-Phosphoadenylyl sulfate + heparan sulfate, precursor 15 -> H+ + Adenosine 3',5'-bisphosphate + heparan sulfate proteoglycan  (Golgi apparatus)
   Genes: '(9951.1) or (9952.1) or (9955.1) or (9953.1) or (9954.1) or (64711.1)'
   Evidence: PMID 10608887, 12512855, 15303968, 9346953, 9988768

45. UDP-xylose:protein xylosyltransferase, endoplasmic reticulum, EC 2.4.2.26
   UDP-D-xylose + protein-linked serine residue (glycosaminoglycan attachment site) -> H+ + UDP + Xyl-L-Ser (protein)  (endoplasmic reticulum)
   Genes: '(64131.1) or (64132.1)'
   Evidence: PMID 11087729, 11099377, 12512856, 8496172

Genes: ', 55790.1, 55454.1, 79586.1, 22856.1, 337876.1, '126792.1', '11285.1', '', '26035.1', 54480.1, 2131.1, 2132.1, 2132.2, 27087.2, 135152.1, 27087.1, 26229.1, 64579.1, 3340.1, 9348.1, 8509.1, 2137.1, 2135.1, 2134.1, '10090.1', '9653.1', 9957.1, 9951.1, 222537.1, 9956.1, 9952.1, 9955.1, 9953.1, 9954.1, 64711.1, 113189.1, 50515.1, 166012.1, 55501.1, 9469.1, 56548.1, '56548.1', 266722.1, 9394.1, 90161.2, 90161.1, 64131.1, 64132.1